Arachidonic acid metabolism in Homo sapiens (part 3 of 8)
Subsystem of ecModel_batch (SysBioChalmers/EnzymeConstrained_humanModels), a genome-scale metabolic model of Homo sapiens. It holds 1566 reactions and 108 genes.

405. (No17) (HMR_0946No17)
   1.177e-05 prot_P33261 [extracellular] + pmet_HMR_0946 [cytosol] => 8,9-EET [cytosol] + H2O [cytosol] + NADP+ [cytosol]
   Genes: CYP2C19

406. (No18) (HMR_0946No18)
   2.1786e-05 prot_Q96SQ9 [extracellular] + pmet_HMR_0946 [cytosol] => 8,9-EET [cytosol] + H2O [cytosol] + NADP+ [cytosol]
   Genes: CYP2S1

407. (No19) (HMR_0946No19)
   0.0006065 prot_Q9HBI6 [extracellular] + pmet_HMR_0946 [cytosol] => 8,9-EET [cytosol] + H2O [cytosol] + NADP+ [cytosol]
   Genes: CYP4F11

408. (No20) (HMR_0946No20)
   2.1786e-05 prot_Q86W10 [extracellular] + pmet_HMR_0946 [cytosol] => 8,9-EET [cytosol] + H2O [cytosol] + NADP+ [cytosol]
   Genes: CYP4Z1

409. (No21) (HMR_0946No21)
   2.1786e-05 prot_Q9HCS2 [extracellular] + pmet_HMR_0946 [cytosol] => 8,9-EET [cytosol] + H2O [cytosol] + NADP+ [cytosol]
   Genes: CYP4F12

410. (No22) (HMR_0946No22)
   2.1786e-05 prot_Q8N118 [extracellular] + pmet_HMR_0946 [cytosol] => 8,9-EET [cytosol] + H2O [cytosol] + NADP+ [cytosol]
   Genes: CYP4X1

411. (No23) (HMR_0946No23)
   2.1786e-05 prot_P98187 [extracellular] + pmet_HMR_0946 [cytosol] => 8,9-EET [cytosol] + H2O [cytosol] + NADP+ [cytosol]
   Genes: CYP4F8

412. (No24) (HMR_0946No24)
   1.177e-05 prot_P20813 [extracellular] + pmet_HMR_0946 [cytosol] => 8,9-EET [cytosol] + H2O [cytosol] + NADP+ [cytosol]
   Genes: CYP2B6

413. (No25) (HMR_0946No25)
   2.1786e-05 prot_P24903 [extracellular] + pmet_HMR_0946 [cytosol] => 8,9-EET [cytosol] + H2O [cytosol] + NADP+ [cytosol]
   Genes: CYP2F1

414. (No26) (HMR_0946No26)
   2.1786e-05 prot_Q16696 [extracellular] + pmet_HMR_0946 [cytosol] => 8,9-EET [cytosol] + H2O [cytosol] + NADP+ [cytosol]
   Genes: CYP2A13

415. (No27) (HMR_0946No27)
   2.1786e-05 prot_P20853 [extracellular] + pmet_HMR_0946 [cytosol] => 8,9-EET [cytosol] + H2O [cytosol] + NADP+ [cytosol]
   Genes: CYP2A7

416. (No28) (HMR_0946No28)
   1.177e-05 prot_P11509 [extracellular] + pmet_HMR_0946 [cytosol] => 8,9-EET [cytosol] + H2O [cytosol] + NADP+ [cytosol]
   Genes: CYP2A6

417. (arm) (arm_HMR_0947)
   arachidonate + FADH2 + O2 => pmet_HMR_0947  (cytosol)
   Genes: CYP3A43 or CYP2D6 or CYP3A5 or CYP2C18 or CYP2E1 or CYP2J2 or CYP19A1 or CYP1B1 or CYP2C9 or CYP2C8 or CYP1A1 or CYP1A2 or CYP4B1 or CYP2U1 or CYP3A4 or CYP3A7 or CYP2C19 or CYP2S1 or CYP4F11 or CYP4Z1 or CYP4F12 or CYP4X1 or CYP4F8 or CYP2B6 or CYP2F1 or CYP2A13 or CYP2A7 or CYP2A6 or CYP3A7-CYP3A51P

418. (No1) (HMR_0947No1)
   2.2694e-06 prot_Q9HB55 [extracellular] + pmet_HMR_0947 [cytosol] => 8,9-EET [cytosol] + FAD [cytosol] + H2O [cytosol]
   Genes: CYP3A43

419. (No2) (HMR_0947No2)
   2.2694e-06 prot_P10635 [extracellular] + pmet_HMR_0947 [cytosol] => 8,9-EET [cytosol] + FAD [cytosol] + H2O [cytosol]
   Genes: CYP2D6

420. (No3) (HMR_0947No3)
   2.2694e-06 prot_P20815 [extracellular] + pmet_HMR_0947 [cytosol] => 8,9-EET [cytosol] + FAD [cytosol] + H2O [cytosol]
   Genes: CYP3A5

421. (No4) (HMR_0947No4)
   2.2694e-06 prot_P33260 [extracellular] + pmet_HMR_0947 [cytosol] => 8,9-EET [cytosol] + FAD [cytosol] + H2O [cytosol]
   Genes: CYP2C18

422. (No5) (HMR_0947No5)
   1.7147e-05 prot_P05181 [extracellular] + pmet_HMR_0947 [cytosol] => 8,9-EET [cytosol] + FAD [cytosol] + H2O [cytosol]
   Genes: CYP2E1

423. (No6) (HMR_0947No6)
   2.2694e-06 prot_P51589 [extracellular] + pmet_HMR_0947 [cytosol] => 8,9-EET [cytosol] + FAD [cytosol] + H2O [cytosol]
   Genes: CYP2J2

424. (No7) (HMR_0947No7)
   5.3163e-06 prot_P11511 [extracellular] + pmet_HMR_0947 [cytosol] => 8,9-EET [cytosol] + FAD [cytosol] + H2O [cytosol]
   Genes: CYP19A1

425. (No8) (HMR_0947No8)
   2.2694e-06 prot_Q16678 [extracellular] + pmet_HMR_0947 [cytosol] => 8,9-EET [cytosol] + FAD [cytosol] + H2O [cytosol]
   Genes: CYP1B1

426. (No9) (HMR_0947No9)
   1.7147e-05 prot_P11712 [extracellular] + pmet_HMR_0947 [cytosol] => 8,9-EET [cytosol] + FAD [cytosol] + H2O [cytosol]
   Genes: CYP2C9

427. (No10) (HMR_0947No10)
   2.2694e-06 prot_P10632 [extracellular] + pmet_HMR_0947 [cytosol] => 8,9-EET [cytosol] + FAD [cytosol] + H2O [cytosol]
   Genes: CYP2C8

428. (No11) (HMR_0947No11)
   2.2694e-06 prot_P04798 [extracellular] + pmet_HMR_0947 [cytosol] => 8,9-EET [cytosol] + FAD [cytosol] + H2O [cytosol]
   Genes: CYP1A1

429. (No12) (HMR_0947No12)
   2.2694e-06 prot_P05177 [extracellular] + pmet_HMR_0947 [cytosol] => 8,9-EET [cytosol] + FAD [cytosol] + H2O [cytosol]
   Genes: CYP1A2

430. (No13) (HMR_0947No13)
   2.2694e-06 prot_P13584 [extracellular] + pmet_HMR_0947 [cytosol] => 8,9-EET [cytosol] + FAD [cytosol] + H2O [cytosol]
   Genes: CYP4B1

431. (No14) (HMR_0947No14)
   2.2694e-06 prot_Q7Z449 [extracellular] + pmet_HMR_0947 [cytosol] => 8,9-EET [cytosol] + FAD [cytosol] + H2O [cytosol]
   Genes: CYP2U1

432. (No15) (HMR_0947No15)
   0.0022222 prot_P08684 [extracellular] + pmet_HMR_0947 [cytosol] => 8,9-EET [cytosol] + FAD [cytosol] + H2O [cytosol]
   Genes: CYP3A4

433. (No16) (HMR_0947No16)
   2.2694e-06 prot_P24462 [extracellular] + pmet_HMR_0947 [cytosol] => 8,9-EET [cytosol] + FAD [cytosol] + H2O [cytosol]
   Genes: CYP3A7

434. (No17) (HMR_0947No17)
   1.7147e-05 prot_P33261 [extracellular] + pmet_HMR_0947 [cytosol] => 8,9-EET [cytosol] + FAD [cytosol] + H2O [cytosol]
   Genes: CYP2C19

435. (No18) (HMR_0947No18)
   2.2694e-06 prot_Q96SQ9 [extracellular] + pmet_HMR_0947 [cytosol] => 8,9-EET [cytosol] + FAD [cytosol] + H2O [cytosol]
   Genes: CYP2S1

436. (No19) (HMR_0947No19)
   0.0006065 prot_Q9HBI6 [extracellular] + pmet_HMR_0947 [cytosol] => 8,9-EET [cytosol] + FAD [cytosol] + H2O [cytosol]
   Genes: CYP4F11

437. (No20) (HMR_0947No20)
   2.2694e-06 prot_Q86W10 [extracellular] + pmet_HMR_0947 [cytosol] => 8,9-EET [cytosol] + FAD [cytosol] + H2O [cytosol]
   Genes: CYP4Z1

438. (No21) (HMR_0947No21)
   2.2694e-06 prot_Q9HCS2 [extracellular] + pmet_HMR_0947 [cytosol] => 8,9-EET [cytosol] + FAD [cytosol] + H2O [cytosol]
   Genes: CYP4F12

439. (No22) (HMR_0947No22)
   2.2694e-06 prot_Q8N118 [extracellular] + pmet_HMR_0947 [cytosol] => 8,9-EET [cytosol] + FAD [cytosol] + H2O [cytosol]
   Genes: CYP4X1

440. (No23) (HMR_0947No23)
   2.2694e-06 prot_P98187 [extracellular] + pmet_HMR_0947 [cytosol] => 8,9-EET [cytosol] + FAD [cytosol] + H2O [cytosol]
   Genes: CYP4F8

441. (No24) (HMR_0947No24)
   1.7147e-05 prot_P20813 [extracellular] + pmet_HMR_0947 [cytosol] => 8,9-EET [cytosol] + FAD [cytosol] + H2O [cytosol]
   Genes: CYP2B6

442. (No25) (HMR_0947No25)
   2.2694e-06 prot_P24903 [extracellular] + pmet_HMR_0947 [cytosol] => 8,9-EET [cytosol] + FAD [cytosol] + H2O [cytosol]
   Genes: CYP2F1

443. (No26) (HMR_0947No26)
   2.2694e-06 prot_Q16696 [extracellular] + pmet_HMR_0947 [cytosol] => 8,9-EET [cytosol] + FAD [cytosol] + H2O [cytosol]
   Genes: CYP2A13

444. (No27) (HMR_0947No27)
   2.2694e-06 prot_P20853 [extracellular] + pmet_HMR_0947 [cytosol] => 8,9-EET [cytosol] + FAD [cytosol] + H2O [cytosol]
   Genes: CYP2A7

445. (No28) (HMR_0947No28)
   1.7147e-05 prot_P11509 [extracellular] + pmet_HMR_0947 [cytosol] => 8,9-EET [cytosol] + FAD [cytosol] + H2O [cytosol]
   Genes: CYP2A6

446. (arm) (arm_HMR_0948)
   arachidonate + FADH2 + O2 => pmet_HMR_0948  (endoplasmic reticulum)
   Genes: CYP3A43 or CYP2D6 or CYP3A5 or CYP2C18 or CYP2E1 or CYP2J2 or CYP19A1 or CYP1B1 or CYP2C9 or CYP2C8 or CYP1A1 or CYP1A2 or CYP4B1 or CYP2U1 or CYP3A4 or CYP3A7 or CYP2C19 or CYP2S1 or CYP4F11 or CYP4Z1 or CYP4F12 or CYP4X1 or CYP4F8 or CYP2B6 or CYP2F1 or CYP2A13 or CYP2A7 or CYP2A6 or CYP3A7-CYP3A51P

447. (No1) (HMR_0948No1)
   2.2694e-06 prot_Q9HB55 [extracellular] + pmet_HMR_0948 [endoplasmic reticulum] => 8,9-EET [endoplasmic reticulum] + FAD [endoplasmic reticulum] + H2O [endoplasmic reticulum]
   Genes: CYP3A43

448. (No2) (HMR_0948No2)
   2.2694e-06 prot_P10635 [extracellular] + pmet_HMR_0948 [endoplasmic reticulum] => 8,9-EET [endoplasmic reticulum] + FAD [endoplasmic reticulum] + H2O [endoplasmic reticulum]
   Genes: CYP2D6

449. (No3) (HMR_0948No3)
   2.2694e-06 prot_P20815 [extracellular] + pmet_HMR_0948 [endoplasmic reticulum] => 8,9-EET [endoplasmic reticulum] + FAD [endoplasmic reticulum] + H2O [endoplasmic reticulum]
   Genes: CYP3A5

450. (No4) (HMR_0948No4)
   2.2694e-06 prot_P33260 [extracellular] + pmet_HMR_0948 [endoplasmic reticulum] => 8,9-EET [endoplasmic reticulum] + FAD [endoplasmic reticulum] + H2O [endoplasmic reticulum]
   Genes: CYP2C18

451. (No5) (HMR_0948No5)
   1.7147e-05 prot_P05181 [extracellular] + pmet_HMR_0948 [endoplasmic reticulum] => 8,9-EET [endoplasmic reticulum] + FAD [endoplasmic reticulum] + H2O [endoplasmic reticulum]
   Genes: CYP2E1

452. (No6) (HMR_0948No6)
   2.2694e-06 prot_P51589 [extracellular] + pmet_HMR_0948 [endoplasmic reticulum] => 8,9-EET [endoplasmic reticulum] + FAD [endoplasmic reticulum] + H2O [endoplasmic reticulum]
   Genes: CYP2J2

453. (No7) (HMR_0948No7)
   5.3163e-06 prot_P11511 [extracellular] + pmet_HMR_0948 [endoplasmic reticulum] => 8,9-EET [endoplasmic reticulum] + FAD [endoplasmic reticulum] + H2O [endoplasmic reticulum]
   Genes: CYP19A1

454. (No8) (HMR_0948No8)
   2.2694e-06 prot_Q16678 [extracellular] + pmet_HMR_0948 [endoplasmic reticulum] => 8,9-EET [endoplasmic reticulum] + FAD [endoplasmic reticulum] + H2O [endoplasmic reticulum]
   Genes: CYP1B1

455. (No9) (HMR_0948No9)
   1.7147e-05 prot_P11712 [extracellular] + pmet_HMR_0948 [endoplasmic reticulum] => 8,9-EET [endoplasmic reticulum] + FAD [endoplasmic reticulum] + H2O [endoplasmic reticulum]
   Genes: CYP2C9

456. (No10) (HMR_0948No10)
   2.2694e-06 prot_P10632 [extracellular] + pmet_HMR_0948 [endoplasmic reticulum] => 8,9-EET [endoplasmic reticulum] + FAD [endoplasmic reticulum] + H2O [endoplasmic reticulum]
   Genes: CYP2C8

457. (No11) (HMR_0948No11)
   2.2694e-06 prot_P04798 [extracellular] + pmet_HMR_0948 [endoplasmic reticulum] => 8,9-EET [endoplasmic reticulum] + FAD [endoplasmic reticulum] + H2O [endoplasmic reticulum]
   Genes: CYP1A1

458. (No12) (HMR_0948No12)
   2.2694e-06 prot_P05177 [extracellular] + pmet_HMR_0948 [endoplasmic reticulum] => 8,9-EET [endoplasmic reticulum] + FAD [endoplasmic reticulum] + H2O [endoplasmic reticulum]
   Genes: CYP1A2

459. (No13) (HMR_0948No13)
   2.2694e-06 prot_P13584 [extracellular] + pmet_HMR_0948 [endoplasmic reticulum] => 8,9-EET [endoplasmic reticulum] + FAD [endoplasmic reticulum] + H2O [endoplasmic reticulum]
   Genes: CYP4B1

460. (No14) (HMR_0948No14)
   2.2694e-06 prot_Q7Z449 [extracellular] + pmet_HMR_0948 [endoplasmic reticulum] => 8,9-EET [endoplasmic reticulum] + FAD [endoplasmic reticulum] + H2O [endoplasmic reticulum]
   Genes: CYP2U1

461. (No15) (HMR_0948No15)
   0.0022222 prot_P08684 [extracellular] + pmet_HMR_0948 [endoplasmic reticulum] => 8,9-EET [endoplasmic reticulum] + FAD [endoplasmic reticulum] + H2O [endoplasmic reticulum]
   Genes: CYP3A4

462. (No16) (HMR_0948No16)
   2.2694e-06 prot_P24462 [extracellular] + pmet_HMR_0948 [endoplasmic reticulum] => 8,9-EET [endoplasmic reticulum] + FAD [endoplasmic reticulum] + H2O [endoplasmic reticulum]
   Genes: CYP3A7

463. (No17) (HMR_0948No17)
   1.7147e-05 prot_P33261 [extracellular] + pmet_HMR_0948 [endoplasmic reticulum] => 8,9-EET [endoplasmic reticulum] + FAD [endoplasmic reticulum] + H2O [endoplasmic reticulum]
   Genes: CYP2C19

464. (No18) (HMR_0948No18)
   2.2694e-06 prot_Q96SQ9 [extracellular] + pmet_HMR_0948 [endoplasmic reticulum] => 8,9-EET [endoplasmic reticulum] + FAD [endoplasmic reticulum] + H2O [endoplasmic reticulum]
   Genes: CYP2S1

465. (No19) (HMR_0948No19)
   0.0006065 prot_Q9HBI6 [extracellular] + pmet_HMR_0948 [endoplasmic reticulum] => 8,9-EET [endoplasmic reticulum] + FAD [endoplasmic reticulum] + H2O [endoplasmic reticulum]
   Genes: CYP4F11

466. (No20) (HMR_0948No20)
   2.2694e-06 prot_Q86W10 [extracellular] + pmet_HMR_0948 [endoplasmic reticulum] => 8,9-EET [endoplasmic reticulum] + FAD [endoplasmic reticulum] + H2O [endoplasmic reticulum]
   Genes: CYP4Z1

467. (No21) (HMR_0948No21)
   2.2694e-06 prot_Q9HCS2 [extracellular] + pmet_HMR_0948 [endoplasmic reticulum] => 8,9-EET [endoplasmic reticulum] + FAD [endoplasmic reticulum] + H2O [endoplasmic reticulum]
   Genes: CYP4F12

468. (No22) (HMR_0948No22)
   2.2694e-06 prot_Q8N118 [extracellular] + pmet_HMR_0948 [endoplasmic reticulum] => 8,9-EET [endoplasmic reticulum] + FAD [endoplasmic reticulum] + H2O [endoplasmic reticulum]
   Genes: CYP4X1

469. (No23) (HMR_0948No23)
   2.2694e-06 prot_P98187 [extracellular] + pmet_HMR_0948 [endoplasmic reticulum] => 8,9-EET [endoplasmic reticulum] + FAD [endoplasmic reticulum] + H2O [endoplasmic reticulum]
   Genes: CYP4F8

470. (No24) (HMR_0948No24)
   1.7147e-05 prot_P20813 [extracellular] + pmet_HMR_0948 [endoplasmic reticulum] => 8,9-EET [endoplasmic reticulum] + FAD [endoplasmic reticulum] + H2O [endoplasmic reticulum]
   Genes: CYP2B6

471. (No25) (HMR_0948No25)
   2.2694e-06 prot_P24903 [extracellular] + pmet_HMR_0948 [endoplasmic reticulum] => 8,9-EET [endoplasmic reticulum] + FAD [endoplasmic reticulum] + H2O [endoplasmic reticulum]
   Genes: CYP2F1

472. (No26) (HMR_0948No26)
   2.2694e-06 prot_Q16696 [extracellular] + pmet_HMR_0948 [endoplasmic reticulum] => 8,9-EET [endoplasmic reticulum] + FAD [endoplasmic reticulum] + H2O [endoplasmic reticulum]
   Genes: CYP2A13

473. (No27) (HMR_0948No27)
   2.2694e-06 prot_P20853 [extracellular] + pmet_HMR_0948 [endoplasmic reticulum] => 8,9-EET [endoplasmic reticulum] + FAD [endoplasmic reticulum] + H2O [endoplasmic reticulum]
   Genes: CYP2A7

474. (No28) (HMR_0948No28)
   1.7147e-05 prot_P11509 [extracellular] + pmet_HMR_0948 [endoplasmic reticulum] => 8,9-EET [endoplasmic reticulum] + FAD [endoplasmic reticulum] + H2O [endoplasmic reticulum]
   Genes: CYP2A6

475. (arm) (arm_HMR_0950)
   arachidonate + H+ + NADPH + O2 => pmet_HMR_0950  (cytosol)
   Genes: CYP3A43 or CYP2D6 or CYP3A5 or CYP2C18 or CYP2E1 or CYP2J2 or CYP19A1 or CYP1B1 or CYP2C9 or CYP2C8 or CYP1A1 or CYP1A2 or CYP4B1 or CYP2U1 or CYP3A4 or CYP3A7 or CYP2C19 or CYP2S1 or CYP4F11 or CYP4Z1 or CYP4F12 or CYP4X1 or CYP4F8 or CYP2B6 or CYP2F1 or CYP2A13 or CYP2A7 or CYP2A6

476. (No1) (HMR_0950No1)
   2.1786e-05 prot_Q9HB55 [extracellular] + pmet_HMR_0950 [cytosol] => 11,12-EET [cytosol] + H2O [cytosol] + NADP+ [cytosol]
   Genes: CYP3A43

477. (arm) (arm_HMR_0953)
   11,12-EET + H2O => pmet_HMR_0953  (cytosol)
   Genes: EPHX2 or EPHX1

478. (No1) (HMR_0953No1)
   5.5556e-05 prot_P34913 [extracellular] + pmet_HMR_0953 [cytosol] => 11,12-DHET [cytosol]
   Genes: EPHX2

479. (No2) (HMR_0953No2)
   0.00020745 prot_P07099 [extracellular] + pmet_HMR_0953 [cytosol] => 11,12-DHET [cytosol]
   Genes: EPHX1

480. (arm) (arm_HMR_1065)
   11,12-EET + ATP + CoA + 2 H2O + NAD+ + O2 => pmet_HMR_1065  (cytosol)
   Genes: ACAA1 or HSD17B10 or HADHA or ACOX3 or ACOT7 or ACOT8 or ACOT2 or ECHS1 or SLC27A1 or HSD17B4 or BAAT or HADHB or HADH or SLC27A2 or SLC27A3 or AASDH or ACOX1 or ACSF2 or SLC27A4 or ACAA2 or ACSF3 or ACOT4 or ACOT1 or AMACR

481. (No1) (HMR_1065No1)
   1.8769e-05 prot_P09110 [extracellular] + pmet_HMR_1065 [cytosol] => 9,10-epoxy-(6Z,12Z)-octadecadienoic acid [cytosol] + acetyl-CoA [cytosol] + AMP [cytosol] + H2O2 [cytosol] + NADH [cytosol] + PPi [cytosol]
   Genes: ACAA1

482. (arm) (arm_HMR_1066)
   9,10-epoxy-(6Z,12Z)-octadecadienoic acid + ATP + CoA + 2 H2O + NAD+ + O2 => pmet_HMR_1066  (cytosol)
   Genes: ACAA1 or HSD17B10 or HADHA or ACOX3 or ACOT7 or ACOT8 or ACOT2 or ECHS1 or SLC27A1 or HSD17B4 or BAAT or HADHB or HADH or SLC27A2 or SLC27A3 or AASDH or ACOX1 or ACSF2 or SLC27A4 or ACAA2 or ACSF3 or ACOT4 or ACOT1 or AMACR

483. (No1) (HMR_1066No1)
   1.8769e-05 prot_P09110 [extracellular] + pmet_HMR_1066 [cytosol] => 7,8-epoxy-(4Z,10Z)-hexadecadienoic acid [cytosol] + acetyl-CoA [cytosol] + AMP [cytosol] + 2 H+ [cytosol] + H2O2 [cytosol] + NADH [cytosol] + PPi [cytosol]
   Genes: ACAA1

484. (arm) (arm_HMR_1067)
   7,8-epoxy-(4Z,10Z)-hexadecadienoic acid + ATP + CoA + 2 H2O + NAD+ + O2 => pmet_HMR_1067  (cytosol)
   Genes: ACAA1 or HSD17B10 or HADHA or ACOX3 or ACOT7 or ACOT8 or ACOT2 or ECHS1 or SLC27A1 or HSD17B4 or BAAT or HADHB or HADH or SLC27A2 or SLC27A3 or AASDH or ACOX1 or ACSF2 or SLC27A4 or ACAA2 or ACSF3 or ACOT4 or ACOT1 or AMACR

485. (No1) (HMR_1067No1)
   1.8769e-05 prot_P09110 [extracellular] + pmet_HMR_1067 [cytosol] => 5,6-epoxy-(8Z)-tetradecenoic acid [cytosol] + acetyl-CoA [cytosol] + AMP [cytosol] + H2O2 [cytosol] + NADH [cytosol] + PPi [cytosol]
   Genes: ACAA1

486. (No2) (HMR_1067No2)
   1.5288e-07 prot_Q99714 [extracellular] + pmet_HMR_1067 [cytosol] => 5,6-epoxy-(8Z)-tetradecenoic acid [cytosol] + acetyl-CoA [cytosol] + AMP [cytosol] + H2O2 [cytosol] + NADH [cytosol] + PPi [cytosol]
   Genes: HSD17B10

487. (No3) (HMR_1067No3)
   2.3837e-06 prot_P40939 [extracellular] + pmet_HMR_1067 [cytosol] => 5,6-epoxy-(8Z)-tetradecenoic acid [cytosol] + acetyl-CoA [cytosol] + AMP [cytosol] + H2O2 [cytosol] + NADH [cytosol] + PPi [cytosol]
   Genes: HADHA

488. (No4) (HMR_1067No4)
   12.8601 prot_O15254 [extracellular] + pmet_HMR_1067 [cytosol] => 5,6-epoxy-(8Z)-tetradecenoic acid [cytosol] + acetyl-CoA [cytosol] + AMP [cytosol] + H2O2 [cytosol] + NADH [cytosol] + PPi [cytosol]
   Genes: ACOX3

489. (No5) (HMR_1067No5)
   8.4175e-07 prot_O00154 [extracellular] + pmet_HMR_1067 [cytosol] => 5,6-epoxy-(8Z)-tetradecenoic acid [cytosol] + acetyl-CoA [cytosol] + AMP [cytosol] + H2O2 [cytosol] + NADH [cytosol] + PPi [cytosol]
   Genes: ACOT7

490. (No6) (HMR_1067No6)
   1.5964e-07 prot_O14734 [extracellular] + pmet_HMR_1067 [cytosol] => 5,6-epoxy-(8Z)-tetradecenoic acid [cytosol] + acetyl-CoA [cytosol] + AMP [cytosol] + H2O2 [cytosol] + NADH [cytosol] + PPi [cytosol]
   Genes: ACOT8

491. (No7) (HMR_1067No7)
   8.4175e-07 prot_P49753 [extracellular] + pmet_HMR_1067 [cytosol] => 5,6-epoxy-(8Z)-tetradecenoic acid [cytosol] + acetyl-CoA [cytosol] + AMP [cytosol] + H2O2 [cytosol] + NADH [cytosol] + PPi [cytosol]
   Genes: ACOT2

492. (No8) (HMR_1067No8)
   4.9017e-08 prot_P30084 [extracellular] + pmet_HMR_1067 [cytosol] => 5,6-epoxy-(8Z)-tetradecenoic acid [cytosol] + acetyl-CoA [cytosol] + AMP [cytosol] + H2O2 [cytosol] + NADH [cytosol] + PPi [cytosol]
   Genes: ECHS1

493. (No9) (HMR_1067No9)
   4.6296e-05 prot_Q6PCB7 [extracellular] + pmet_HMR_1067 [cytosol] => 5,6-epoxy-(8Z)-tetradecenoic acid [cytosol] + acetyl-CoA [cytosol] + AMP [cytosol] + H2O2 [cytosol] + NADH [cytosol] + PPi [cytosol]
   Genes: SLC27A1

494. (No10) (HMR_1067No10)
   1.4172e-06 prot_P51659 [extracellular] + pmet_HMR_1067 [cytosol] => 5,6-epoxy-(8Z)-tetradecenoic acid [cytosol] + acetyl-CoA [cytosol] + AMP [cytosol] + H2O2 [cytosol] + NADH [cytosol] + PPi [cytosol]
   Genes: HSD17B4

495. (No11) (HMR_1067No11)
   8.4175e-07 prot_Q14032 [extracellular] + pmet_HMR_1067 [cytosol] => 5,6-epoxy-(8Z)-tetradecenoic acid [cytosol] + acetyl-CoA [cytosol] + AMP [cytosol] + H2O2 [cytosol] + NADH [cytosol] + PPi [cytosol]
   Genes: BAAT

496. (No12) (HMR_1067No12)
   1.8769e-05 prot_P55084 [extracellular] + pmet_HMR_1067 [cytosol] => 5,6-epoxy-(8Z)-tetradecenoic acid [cytosol] + acetyl-CoA [cytosol] + AMP [cytosol] + H2O2 [cytosol] + NADH [cytosol] + PPi [cytosol]
   Genes: HADHB

497. (No13) (HMR_1067No13)
   1.5288e-07 prot_Q16836 [extracellular] + pmet_HMR_1067 [cytosol] => 5,6-epoxy-(8Z)-tetradecenoic acid [cytosol] + acetyl-CoA [cytosol] + AMP [cytosol] + H2O2 [cytosol] + NADH [cytosol] + PPi [cytosol]
   Genes: HADH

498. (No14) (HMR_1067No14)
   0.0095785 prot_O14975 [extracellular] + pmet_HMR_1067 [cytosol] => 5,6-epoxy-(8Z)-tetradecenoic acid [cytosol] + acetyl-CoA [cytosol] + AMP [cytosol] + H2O2 [cytosol] + NADH [cytosol] + PPi [cytosol]
   Genes: SLC27A2

499. (No15) (HMR_1067No15)
   4.6296e-05 prot_Q5K4L6 [extracellular] + pmet_HMR_1067 [cytosol] => 5,6-epoxy-(8Z)-tetradecenoic acid [cytosol] + acetyl-CoA [cytosol] + AMP [cytosol] + H2O2 [cytosol] + NADH [cytosol] + PPi [cytosol]
   Genes: SLC27A3

500. (No16) (HMR_1067No16)
   4.6296e-05 prot_Q4L235 [extracellular] + pmet_HMR_1067 [cytosol] => 5,6-epoxy-(8Z)-tetradecenoic acid [cytosol] + acetyl-CoA [cytosol] + AMP [cytosol] + H2O2 [cytosol] + NADH [cytosol] + PPi [cytosol]
   Genes: AASDH

501. (No17) (HMR_1067No17)
   12.8601 prot_Q15067 [extracellular] + pmet_HMR_1067 [cytosol] => 5,6-epoxy-(8Z)-tetradecenoic acid [cytosol] + acetyl-CoA [cytosol] + AMP [cytosol] + H2O2 [cytosol] + NADH [cytosol] + PPi [cytosol]
   Genes: ACOX1

502. (No18) (HMR_1067No18)
   4.6296e-05 prot_Q96CM8 [extracellular] + pmet_HMR_1067 [cytosol] => 5,6-epoxy-(8Z)-tetradecenoic acid [cytosol] + acetyl-CoA [cytosol] + AMP [cytosol] + H2O2 [cytosol] + NADH [cytosol] + PPi [cytosol]
   Genes: ACSF2

503. (No19) (HMR_1067No19)
   4.6296e-05 prot_Q6P1M0 [extracellular] + pmet_HMR_1067 [cytosol] => 5,6-epoxy-(8Z)-tetradecenoic acid [cytosol] + acetyl-CoA [cytosol] + AMP [cytosol] + H2O2 [cytosol] + NADH [cytosol] + PPi [cytosol]
   Genes: SLC27A4

504. (No20) (HMR_1067No20)
   1.8769e-05 prot_P42765 [extracellular] + pmet_HMR_1067 [cytosol] => 5,6-epoxy-(8Z)-tetradecenoic acid [cytosol] + acetyl-CoA [cytosol] + AMP [cytosol] + H2O2 [cytosol] + NADH [cytosol] + PPi [cytosol]
   Genes: ACAA2

505. (No21) (HMR_1067No21)
   4.6296e-05 prot_Q4G176 [extracellular] + pmet_HMR_1067 [cytosol] => 5,6-epoxy-(8Z)-tetradecenoic acid [cytosol] + acetyl-CoA [cytosol] + AMP [cytosol] + H2O2 [cytosol] + NADH [cytosol] + PPi [cytosol]
   Genes: ACSF3

506. (No22) (HMR_1067No22)
   8.4175e-07 prot_Q8N9L9 [extracellular] + pmet_HMR_1067 [cytosol] => 5,6-epoxy-(8Z)-tetradecenoic acid [cytosol] + acetyl-CoA [cytosol] + AMP [cytosol] + H2O2 [cytosol] + NADH [cytosol] + PPi [cytosol]
   Genes: ACOT4

507. (No23) (HMR_1067No23)
   8.4175e-07 prot_Q86TX2 [extracellular] + pmet_HMR_1067 [cytosol] => 5,6-epoxy-(8Z)-tetradecenoic acid [cytosol] + acetyl-CoA [cytosol] + AMP [cytosol] + H2O2 [cytosol] + NADH [cytosol] + PPi [cytosol]
   Genes: ACOT1

508. (No24) (HMR_1067No24)
   4.5612e-06 prot_Q9UHK6 [extracellular] + pmet_HMR_1067 [cytosol] => 5,6-epoxy-(8Z)-tetradecenoic acid [cytosol] + acetyl-CoA [cytosol] + AMP [cytosol] + H2O2 [cytosol] + NADH [cytosol] + PPi [cytosol]
   Genes: AMACR

509. (No2) (HMR_1066No2)
   1.5288e-07 prot_Q99714 [extracellular] + pmet_HMR_1066 [cytosol] => 7,8-epoxy-(4Z,10Z)-hexadecadienoic acid [cytosol] + acetyl-CoA [cytosol] + AMP [cytosol] + 2 H+ [cytosol] + H2O2 [cytosol] + NADH [cytosol] + PPi [cytosol]
   Genes: HSD17B10

510. (No3) (HMR_1066No3)
   2.3837e-06 prot_P40939 [extracellular] + pmet_HMR_1066 [cytosol] => 7,8-epoxy-(4Z,10Z)-hexadecadienoic acid [cytosol] + acetyl-CoA [cytosol] + AMP [cytosol] + 2 H+ [cytosol] + H2O2 [cytosol] + NADH [cytosol] + PPi [cytosol]
   Genes: HADHA

511. (No4) (HMR_1066No4)
   12.8601 prot_O15254 [extracellular] + pmet_HMR_1066 [cytosol] => 7,8-epoxy-(4Z,10Z)-hexadecadienoic acid [cytosol] + acetyl-CoA [cytosol] + AMP [cytosol] + 2 H+ [cytosol] + H2O2 [cytosol] + NADH [cytosol] + PPi [cytosol]
   Genes: ACOX3

512. (No5) (HMR_1066No5)
   8.4175e-07 prot_O00154 [extracellular] + pmet_HMR_1066 [cytosol] => 7,8-epoxy-(4Z,10Z)-hexadecadienoic acid [cytosol] + acetyl-CoA [cytosol] + AMP [cytosol] + 2 H+ [cytosol] + H2O2 [cytosol] + NADH [cytosol] + PPi [cytosol]
   Genes: ACOT7

513. (No6) (HMR_1066No6)
   1.5964e-07 prot_O14734 [extracellular] + pmet_HMR_1066 [cytosol] => 7,8-epoxy-(4Z,10Z)-hexadecadienoic acid [cytosol] + acetyl-CoA [cytosol] + AMP [cytosol] + 2 H+ [cytosol] + H2O2 [cytosol] + NADH [cytosol] + PPi [cytosol]
   Genes: ACOT8

514. (No7) (HMR_1066No7)
   8.4175e-07 prot_P49753 [extracellular] + pmet_HMR_1066 [cytosol] => 7,8-epoxy-(4Z,10Z)-hexadecadienoic acid [cytosol] + acetyl-CoA [cytosol] + AMP [cytosol] + 2 H+ [cytosol] + H2O2 [cytosol] + NADH [cytosol] + PPi [cytosol]
   Genes: ACOT2

515. (No8) (HMR_1066No8)
   4.9017e-08 prot_P30084 [extracellular] + pmet_HMR_1066 [cytosol] => 7,8-epoxy-(4Z,10Z)-hexadecadienoic acid [cytosol] + acetyl-CoA [cytosol] + AMP [cytosol] + 2 H+ [cytosol] + H2O2 [cytosol] + NADH [cytosol] + PPi [cytosol]
   Genes: ECHS1

516. (No9) (HMR_1066No9)
   4.6296e-05 prot_Q6PCB7 [extracellular] + pmet_HMR_1066 [cytosol] => 7,8-epoxy-(4Z,10Z)-hexadecadienoic acid [cytosol] + acetyl-CoA [cytosol] + AMP [cytosol] + 2 H+ [cytosol] + H2O2 [cytosol] + NADH [cytosol] + PPi [cytosol]
   Genes: SLC27A1

517. (No10) (HMR_1066No10)
   1.4172e-06 prot_P51659 [extracellular] + pmet_HMR_1066 [cytosol] => 7,8-epoxy-(4Z,10Z)-hexadecadienoic acid [cytosol] + acetyl-CoA [cytosol] + AMP [cytosol] + 2 H+ [cytosol] + H2O2 [cytosol] + NADH [cytosol] + PPi [cytosol]
   Genes: HSD17B4

518. (No11) (HMR_1066No11)
   8.4175e-07 prot_Q14032 [extracellular] + pmet_HMR_1066 [cytosol] => 7,8-epoxy-(4Z,10Z)-hexadecadienoic acid [cytosol] + acetyl-CoA [cytosol] + AMP [cytosol] + 2 H+ [cytosol] + H2O2 [cytosol] + NADH [cytosol] + PPi [cytosol]
   Genes: BAAT

519. (No12) (HMR_1066No12)
   1.8769e-05 prot_P55084 [extracellular] + pmet_HMR_1066 [cytosol] => 7,8-epoxy-(4Z,10Z)-hexadecadienoic acid [cytosol] + acetyl-CoA [cytosol] + AMP [cytosol] + 2 H+ [cytosol] + H2O2 [cytosol] + NADH [cytosol] + PPi [cytosol]
   Genes: HADHB

520. (No13) (HMR_1066No13)
   1.5288e-07 prot_Q16836 [extracellular] + pmet_HMR_1066 [cytosol] => 7,8-epoxy-(4Z,10Z)-hexadecadienoic acid [cytosol] + acetyl-CoA [cytosol] + AMP [cytosol] + 2 H+ [cytosol] + H2O2 [cytosol] + NADH [cytosol] + PPi [cytosol]
   Genes: HADH

521. (No14) (HMR_1066No14)
   0.0095785 prot_O14975 [extracellular] + pmet_HMR_1066 [cytosol] => 7,8-epoxy-(4Z,10Z)-hexadecadienoic acid [cytosol] + acetyl-CoA [cytosol] + AMP [cytosol] + 2 H+ [cytosol] + H2O2 [cytosol] + NADH [cytosol] + PPi [cytosol]
   Genes: SLC27A2

522. (No15) (HMR_1066No15)
   4.6296e-05 prot_Q5K4L6 [extracellular] + pmet_HMR_1066 [cytosol] => 7,8-epoxy-(4Z,10Z)-hexadecadienoic acid [cytosol] + acetyl-CoA [cytosol] + AMP [cytosol] + 2 H+ [cytosol] + H2O2 [cytosol] + NADH [cytosol] + PPi [cytosol]
   Genes: SLC27A3

523. (No16) (HMR_1066No16)
   4.6296e-05 prot_Q4L235 [extracellular] + pmet_HMR_1066 [cytosol] => 7,8-epoxy-(4Z,10Z)-hexadecadienoic acid [cytosol] + acetyl-CoA [cytosol] + AMP [cytosol] + 2 H+ [cytosol] + H2O2 [cytosol] + NADH [cytosol] + PPi [cytosol]
   Genes: AASDH

524. (No17) (HMR_1066No17)
   12.8601 prot_Q15067 [extracellular] + pmet_HMR_1066 [cytosol] => 7,8-epoxy-(4Z,10Z)-hexadecadienoic acid [cytosol] + acetyl-CoA [cytosol] + AMP [cytosol] + 2 H+ [cytosol] + H2O2 [cytosol] + NADH [cytosol] + PPi [cytosol]
   Genes: ACOX1

525. (No18) (HMR_1066No18)
   4.6296e-05 prot_Q96CM8 [extracellular] + pmet_HMR_1066 [cytosol] => 7,8-epoxy-(4Z,10Z)-hexadecadienoic acid [cytosol] + acetyl-CoA [cytosol] + AMP [cytosol] + 2 H+ [cytosol] + H2O2 [cytosol] + NADH [cytosol] + PPi [cytosol]
   Genes: ACSF2

526. (No19) (HMR_1066No19)
   4.6296e-05 prot_Q6P1M0 [extracellular] + pmet_HMR_1066 [cytosol] => 7,8-epoxy-(4Z,10Z)-hexadecadienoic acid [cytosol] + acetyl-CoA [cytosol] + AMP [cytosol] + 2 H+ [cytosol] + H2O2 [cytosol] + NADH [cytosol] + PPi [cytosol]
   Genes: SLC27A4

527. (No20) (HMR_1066No20)
   1.8769e-05 prot_P42765 [extracellular] + pmet_HMR_1066 [cytosol] => 7,8-epoxy-(4Z,10Z)-hexadecadienoic acid [cytosol] + acetyl-CoA [cytosol] + AMP [cytosol] + 2 H+ [cytosol] + H2O2 [cytosol] + NADH [cytosol] + PPi [cytosol]
   Genes: ACAA2

528. (No21) (HMR_1066No21)
   4.6296e-05 prot_Q4G176 [extracellular] + pmet_HMR_1066 [cytosol] => 7,8-epoxy-(4Z,10Z)-hexadecadienoic acid [cytosol] + acetyl-CoA [cytosol] + AMP [cytosol] + 2 H+ [cytosol] + H2O2 [cytosol] + NADH [cytosol] + PPi [cytosol]
   Genes: ACSF3

529. (No22) (HMR_1066No22)
   8.4175e-07 prot_Q8N9L9 [extracellular] + pmet_HMR_1066 [cytosol] => 7,8-epoxy-(4Z,10Z)-hexadecadienoic acid [cytosol] + acetyl-CoA [cytosol] + AMP [cytosol] + 2 H+ [cytosol] + H2O2 [cytosol] + NADH [cytosol] + PPi [cytosol]
   Genes: ACOT4

530. (No23) (HMR_1066No23)
   8.4175e-07 prot_Q86TX2 [extracellular] + pmet_HMR_1066 [cytosol] => 7,8-epoxy-(4Z,10Z)-hexadecadienoic acid [cytosol] + acetyl-CoA [cytosol] + AMP [cytosol] + 2 H+ [cytosol] + H2O2 [cytosol] + NADH [cytosol] + PPi [cytosol]
   Genes: ACOT1

531. (No24) (HMR_1066No24)
   4.5612e-06 prot_Q9UHK6 [extracellular] + pmet_HMR_1066 [cytosol] => 7,8-epoxy-(4Z,10Z)-hexadecadienoic acid [cytosol] + acetyl-CoA [cytosol] + AMP [cytosol] + 2 H+ [cytosol] + H2O2 [cytosol] + NADH [cytosol] + PPi [cytosol]
   Genes: AMACR

532. (No2) (HMR_1065No2)
   1.5288e-07 prot_Q99714 [extracellular] + pmet_HMR_1065 [cytosol] => 9,10-epoxy-(6Z,12Z)-octadecadienoic acid [cytosol] + acetyl-CoA [cytosol] + AMP [cytosol] + H2O2 [cytosol] + NADH [cytosol] + PPi [cytosol]
   Genes: HSD17B10

533. (No3) (HMR_1065No3)
   2.3837e-06 prot_P40939 [extracellular] + pmet_HMR_1065 [cytosol] => 9,10-epoxy-(6Z,12Z)-octadecadienoic acid [cytosol] + acetyl-CoA [cytosol] + AMP [cytosol] + H2O2 [cytosol] + NADH [cytosol] + PPi [cytosol]
   Genes: HADHA

534. (No4) (HMR_1065No4)
   12.8601 prot_O15254 [extracellular] + pmet_HMR_1065 [cytosol] => 9,10-epoxy-(6Z,12Z)-octadecadienoic acid [cytosol] + acetyl-CoA [cytosol] + AMP [cytosol] + H2O2 [cytosol] + NADH [cytosol] + PPi [cytosol]
   Genes: ACOX3

535. (No5) (HMR_1065No5)
   8.4175e-07 prot_O00154 [extracellular] + pmet_HMR_1065 [cytosol] => 9,10-epoxy-(6Z,12Z)-octadecadienoic acid [cytosol] + acetyl-CoA [cytosol] + AMP [cytosol] + H2O2 [cytosol] + NADH [cytosol] + PPi [cytosol]
   Genes: ACOT7

536. (No6) (HMR_1065No6)
   pmet_HMR_1065 [cytosol] + 1.5964e-07 prot_O14734 [extracellular] => 9,10-epoxy-(6Z,12Z)-octadecadienoic acid [cytosol] + acetyl-CoA [cytosol] + AMP [cytosol] + H2O2 [cytosol] + NADH [cytosol] + PPi [cytosol]
   Genes: ACOT8

537. (No7) (HMR_1065No7)
   8.4175e-07 prot_P49753 [extracellular] + pmet_HMR_1065 [cytosol] => 9,10-epoxy-(6Z,12Z)-octadecadienoic acid [cytosol] + acetyl-CoA [cytosol] + AMP [cytosol] + H2O2 [cytosol] + NADH [cytosol] + PPi [cytosol]
   Genes: ACOT2

538. (No8) (HMR_1065No8)
   4.9017e-08 prot_P30084 [extracellular] + pmet_HMR_1065 [cytosol] => 9,10-epoxy-(6Z,12Z)-octadecadienoic acid [cytosol] + acetyl-CoA [cytosol] + AMP [cytosol] + H2O2 [cytosol] + NADH [cytosol] + PPi [cytosol]
   Genes: ECHS1

539. (No9) (HMR_1065No9)
   pmet_HMR_1065 [cytosol] + 4.6296e-05 prot_Q6PCB7 [extracellular] => 9,10-epoxy-(6Z,12Z)-octadecadienoic acid [cytosol] + acetyl-CoA [cytosol] + AMP [cytosol] + H2O2 [cytosol] + NADH [cytosol] + PPi [cytosol]
   Genes: SLC27A1

540. (No10) (HMR_1065No10)
   1.4172e-06 prot_P51659 [extracellular] + pmet_HMR_1065 [cytosol] => 9,10-epoxy-(6Z,12Z)-octadecadienoic acid [cytosol] + acetyl-CoA [cytosol] + AMP [cytosol] + H2O2 [cytosol] + NADH [cytosol] + PPi [cytosol]
   Genes: HSD17B4

541. (No11) (HMR_1065No11)
   8.4175e-07 prot_Q14032 [extracellular] + pmet_HMR_1065 [cytosol] => 9,10-epoxy-(6Z,12Z)-octadecadienoic acid [cytosol] + acetyl-CoA [cytosol] + AMP [cytosol] + H2O2 [cytosol] + NADH [cytosol] + PPi [cytosol]
   Genes: BAAT

542. (No12) (HMR_1065No12)
   1.8769e-05 prot_P55084 [extracellular] + pmet_HMR_1065 [cytosol] => 9,10-epoxy-(6Z,12Z)-octadecadienoic acid [cytosol] + acetyl-CoA [cytosol] + AMP [cytosol] + H2O2 [cytosol] + NADH [cytosol] + PPi [cytosol]
   Genes: HADHB

543. (No13) (HMR_1065No13)
   1.5288e-07 prot_Q16836 [extracellular] + pmet_HMR_1065 [cytosol] => 9,10-epoxy-(6Z,12Z)-octadecadienoic acid [cytosol] + acetyl-CoA [cytosol] + AMP [cytosol] + H2O2 [cytosol] + NADH [cytosol] + PPi [cytosol]
   Genes: HADH

544. (No14) (HMR_1065No14)
   0.0095785 prot_O14975 [extracellular] + pmet_HMR_1065 [cytosol] => 9,10-epoxy-(6Z,12Z)-octadecadienoic acid [cytosol] + acetyl-CoA [cytosol] + AMP [cytosol] + H2O2 [cytosol] + NADH [cytosol] + PPi [cytosol]
   Genes: SLC27A2

545. (No15) (HMR_1065No15)
   pmet_HMR_1065 [cytosol] + 4.6296e-05 prot_Q5K4L6 [extracellular] => 9,10-epoxy-(6Z,12Z)-octadecadienoic acid [cytosol] + acetyl-CoA [cytosol] + AMP [cytosol] + H2O2 [cytosol] + NADH [cytosol] + PPi [cytosol]
   Genes: SLC27A3

546. (No16) (HMR_1065No16)
   pmet_HMR_1065 [cytosol] + 4.6296e-05 prot_Q4L235 [extracellular] => 9,10-epoxy-(6Z,12Z)-octadecadienoic acid [cytosol] + acetyl-CoA [cytosol] + AMP [cytosol] + H2O2 [cytosol] + NADH [cytosol] + PPi [cytosol]
   Genes: AASDH

547. (No17) (HMR_1065No17)
   12.8601 prot_Q15067 [extracellular] + pmet_HMR_1065 [cytosol] => 9,10-epoxy-(6Z,12Z)-octadecadienoic acid [cytosol] + acetyl-CoA [cytosol] + AMP [cytosol] + H2O2 [cytosol] + NADH [cytosol] + PPi [cytosol]
   Genes: ACOX1

548. (No18) (HMR_1065No18)
   pmet_HMR_1065 [cytosol] + 4.6296e-05 prot_Q96CM8 [extracellular] => 9,10-epoxy-(6Z,12Z)-octadecadienoic acid [cytosol] + acetyl-CoA [cytosol] + AMP [cytosol] + H2O2 [cytosol] + NADH [cytosol] + PPi [cytosol]
   Genes: ACSF2

549. (No19) (HMR_1065No19)
   pmet_HMR_1065 [cytosol] + 4.6296e-05 prot_Q6P1M0 [extracellular] => 9,10-epoxy-(6Z,12Z)-octadecadienoic acid [cytosol] + acetyl-CoA [cytosol] + AMP [cytosol] + H2O2 [cytosol] + NADH [cytosol] + PPi [cytosol]
   Genes: SLC27A4

550. (No20) (HMR_1065No20)
   1.8769e-05 prot_P42765 [extracellular] + pmet_HMR_1065 [cytosol] => 9,10-epoxy-(6Z,12Z)-octadecadienoic acid [cytosol] + acetyl-CoA [cytosol] + AMP [cytosol] + H2O2 [cytosol] + NADH [cytosol] + PPi [cytosol]
   Genes: ACAA2

551. (No21) (HMR_1065No21)
   pmet_HMR_1065 [cytosol] + 4.6296e-05 prot_Q4G176 [extracellular] => 9,10-epoxy-(6Z,12Z)-octadecadienoic acid [cytosol] + acetyl-CoA [cytosol] + AMP [cytosol] + H2O2 [cytosol] + NADH [cytosol] + PPi [cytosol]
   Genes: ACSF3

552. (No22) (HMR_1065No22)
   8.4175e-07 prot_Q8N9L9 [extracellular] + pmet_HMR_1065 [cytosol] => 9,10-epoxy-(6Z,12Z)-octadecadienoic acid [cytosol] + acetyl-CoA [cytosol] + AMP [cytosol] + H2O2 [cytosol] + NADH [cytosol] + PPi [cytosol]
   Genes: ACOT4

553. (No23) (HMR_1065No23)
   8.4175e-07 prot_Q86TX2 [extracellular] + pmet_HMR_1065 [cytosol] => 9,10-epoxy-(6Z,12Z)-octadecadienoic acid [cytosol] + acetyl-CoA [cytosol] + AMP [cytosol] + H2O2 [cytosol] + NADH [cytosol] + PPi [cytosol]
   Genes: ACOT1

554. (No24) (HMR_1065No24)
   pmet_HMR_1065 [cytosol] + 4.5612e-06 prot_Q9UHK6 [extracellular] => 9,10-epoxy-(6Z,12Z)-octadecadienoic acid [cytosol] + acetyl-CoA [cytosol] + AMP [cytosol] + H2O2 [cytosol] + NADH [cytosol] + PPi [cytosol]
   Genes: AMACR

555. (No2) (HMR_0950No2)
   2.1786e-05 prot_P10635 [extracellular] + pmet_HMR_0950 [cytosol] => 11,12-EET [cytosol] + H2O [cytosol] + NADP+ [cytosol]
   Genes: CYP2D6

556. (No3) (HMR_0950No3)
   2.1786e-05 prot_P20815 [extracellular] + pmet_HMR_0950 [cytosol] => 11,12-EET [cytosol] + H2O [cytosol] + NADP+ [cytosol]
   Genes: CYP3A5

557. (No4) (HMR_0950No4)
   2.1786e-05 prot_P33260 [extracellular] + pmet_HMR_0950 [cytosol] => 11,12-EET [cytosol] + H2O [cytosol] + NADP+ [cytosol]
   Genes: CYP2C18

558. (No5) (HMR_0950No5)
   1.177e-05 prot_P05181 [extracellular] + pmet_HMR_0950 [cytosol] => 11,12-EET [cytosol] + H2O [cytosol] + NADP+ [cytosol]
   Genes: CYP2E1

559. (No6) (HMR_0950No6)
   2.1786e-05 prot_P51589 [extracellular] + pmet_HMR_0950 [cytosol] => 11,12-EET [cytosol] + H2O [cytosol] + NADP+ [cytosol]
   Genes: CYP2J2

560. (No7) (HMR_0950No7)
   5.3163e-06 prot_P11511 [extracellular] + pmet_HMR_0950 [cytosol] => 11,12-EET [cytosol] + H2O [cytosol] + NADP+ [cytosol]
   Genes: CYP19A1

561. (No8) (HMR_0950No8)
   2.1786e-05 prot_Q16678 [extracellular] + pmet_HMR_0950 [cytosol] => 11,12-EET [cytosol] + H2O [cytosol] + NADP+ [cytosol]
   Genes: CYP1B1

562. (No9) (HMR_0950No9)
   1.177e-05 prot_P11712 [extracellular] + pmet_HMR_0950 [cytosol] => 11,12-EET [cytosol] + H2O [cytosol] + NADP+ [cytosol]
   Genes: CYP2C9

563. (No10) (HMR_0950No10)
   2.1786e-05 prot_P10632 [extracellular] + pmet_HMR_0950 [cytosol] => 11,12-EET [cytosol] + H2O [cytosol] + NADP+ [cytosol]
   Genes: CYP2C8

564. (No11) (HMR_0950No11)
   2.1786e-05 prot_P04798 [extracellular] + pmet_HMR_0950 [cytosol] => 11,12-EET [cytosol] + H2O [cytosol] + NADP+ [cytosol]
   Genes: CYP1A1